Tepidimicrobiaceae_MAG_09__testmultiplegenomes_RAST_fbamodel_SEED_model (TheMEMOLab/SalmonMicrobialGenomeAtlas_SMGA): Exchange and demand reactions
Organism: an organism or community that the file does not name
103 reactions.

Boundary reactions, extracellular_0, both ways: H+; Fumarate; Succinate; L-methionine R-oxide; Pb; ARSENOBETAINE; L-alanylglycine; ala-L-Thr-L; ala-L-glu-L; Cd2+; Cbl; L-Glutamate; Na+; Cu2+; L-Leucine; chromate; Cys-Gly; L-Arginine; Ornithine; Ni2+; K+; Gly-Met; Phosphate; L-Methionine; Zn2+; ala-L-asp-L; Gly-Phe; Spermidine; D-Methionine; L-Aspartate; Gly-Cys; Putrescine; XAN; Gly-Gln; Riboflavin; Glycine; Mg; Fe2+; Gly-Tyr; fe3; BET; L-Methionine S-oxide; Hg2+; Ala-Leu; D-Malate; gly-asp-L; D-Glucose; gly-pro-L; Gly-Leu; L-Isoleucine; BIOT; Mn2+; O2; Vitamin B12; gly-glu-L; Ala-Gln; Uracil; met-L-ala-L; L-Valine; gly-asn-L; Methanol; Ala-His; L-Lysine; tungstate; Calomide; Enterobactin; Fe-enterochlin; CO2; Methane; H2; H2O; L-Cysteine; S-Adenosyl-L-methionine; L-Glutamine; L-Asparagine; Pyridoxal; Folate; L-Phenylalanine; Thiamin; L-Proline; L-Alanine; L-Serine; PAN; L-Threonine; Heme; Niacin; L-Histidine; L-Tyrosine; L-Tryptophan; L-Lactate; 1,2-Diacyl-sn-glycerol dioctadecanoyl; GTP; Co2+; PPi; TTP; NADP; meso-2,6-Diaminopimelate; D-Arabinose; Cl-; Sulfate; Ca2+.

Boundary reactions, cytosol_0, both ways: 4-5-dihydroxy-2-3-pentanedione; Biomass.